Pathway: Central carbon metabolism in cancer - Canis lupus dingo (dingo)
KEGG pathway clud05230
Organism: Canis lupus dingo (dingo) (Eukaryotes > Animals > Mammals > Carnivora)
Projected from a reference pathway through KEGG orthologs, so not all of it need apply to this organism.
Class: Human Diseases > Cancer: overview

[Interactions and regulation (reference wiring, genes placed by orthology)]
TP53 indirectly activates SCO2.
SIRT6 inhibits MYC and HIF1A.
KIT group (KIT, MET, RET, ERBB2, NTRK1, NTRK3, PDGFRA, PDGFRB, FGFR1, FGFR2, FGFR3, FLT3, 112661500 [EGFR]) indirectly activates HRAS/KRAS/NRAS.
HRAS/KRAS/NRAS activates RAF1.
RAF1 activates MAP2K1/MAP2K2 by phosphorylation.
MAP2K1/MAP2K2 activates MAPK3/MAPK1/112669083 [ERK] by phosphorylation.
MAPK3/MAPK1/112669083 [ERK] activates MYC by phosphorylation.
MYC induces expression of GLS/GLS2, SLC1A5, SLC2A2, SLC2A1, HK3 group (HK3, HKDC1, HK1, HK2), PGAM2/PGAM1, PKM and LDHAL6B group (LDHAL6B, LDHB, LDHA, 112644163 [LDH], 112649398 [LDH], 112651742 [LDH], 112657190 [LDH], 112662359 [LDH], 112667723 [LDH], 112673323 [LDH], 112678374 [LDH], 112678459 [LDH], 112678754 [LDH]).
TP53 has lost its interaction with SCO2.
TP53 has lost its interaction with G6PD and SLC2A1/SLC2A2.
SIRT6 has lost its interaction with MYC and HIF1A.
HIF1A induces expression of SLC2A1, HK3 group, PGAM2/PGAM1, LDHAL6B group, PKM, PFKP group (PFKP, PFKL, PFKM, 112646097 [pfkA]) and PDK1/112667377 [PDK1].
112661500 [EGFR] indirectly activates PIK3CD group (PIK3CD, PIK3CB, PIK3CA, PIK3R3, PIK3R1, PIK3R2).
PIK3CD group indirectly activates AKT2/AKT3/AKT1.
AKT2/AKT3/AKT1 indirectly activates MTOR.
MTOR indirectly activates HIF1A and SLC7A5.
ERBB2 indirectly activates PIK3CD group.
MET indirectly activates PIK3CD group.
TP53 has lost its interaction with TIGAR and PTEN.
PDK1/112667377 [PDK1] inhibits PDHA2/PDHA1/PDHB.

[Genes]
112644163: L-lactate dehydrogenase B chain-like [K00016; EC 1.1.1.27]
LDHAL6B (112644351): L-lactate dehydrogenase A-like 6B [K00016; EC 1.1.1.27]
112649398: L-lactate dehydrogenase B chain-like [K00016; EC 1.1.1.27]
112651742: L-lactate dehydrogenase B chain-like [K00016; EC 1.1.1.27]
112657190: L-lactate dehydrogenase A chain-like isoform X1 [K00016; EC 1.1.1.27]
112662359: L-lactate dehydrogenase B chain-like [K00016; EC 1.1.1.27]
LDHB (112665507): L-lactate dehydrogenase B chain isoform X1 [K00016; EC 1.1.1.27]
LDHA (112667722): L-lactate dehydrogenase A chain isoform X2 [K00016; EC 1.1.1.27]
112667723: L-lactate dehydrogenase C chain isoform X1 [K00016; EC 1.1.1.27]
112673323: LOW QUALITY PROTEIN: L-lactate dehydrogenase A chain-like [K00016; EC 1.1.1.27]
112678374: L-lactate dehydrogenase A chain-like [K00016; EC 1.1.1.27]
112678459: L-lactate dehydrogenase B chain-like [K00016; EC 1.1.1.27]
112678754: LOW QUALITY PROTEIN: L-lactate dehydrogenase A chain-like [K00016; EC 1.1.1.27]
IDH2 (112653940): isocitrate dehydrogenase [NADP], mitochondrial isoform X1 [K00031; EC 1.1.1.42]
IDH1 (112656384): LOW QUALITY PROTEIN: isocitrate dehydrogenase [NADP] cytoplasmic [K00031; EC 1.1.1.42]
G6PD (112668351): glucose-6-phosphate 1-dehydrogenase isoform X3 [K00036; EC 1.1.1.49, 1.1.1.363]
PDHA2 (112644274): LOW QUALITY PROTEIN: pyruvate dehydrogenase E1 component subunit alpha, testis-specific form, mitochondrial [K00161; EC 1.2.4.1]
PDHA1 (112653806): pyruvate dehydrogenase E1 component subunit alpha, somatic form, mitochondrial isoform X1 [K00161; EC 1.2.4.1]
PDHB (112665977): pyruvate dehydrogenase E1 component subunit beta, mitochondrial isoform X1 [K00162; EC 1.2.4.1]
HK3 (112651170): hexokinase-3 isoform X2 [K00844; EC 2.7.1.1]
HKDC1 (112651623): hexokinase HKDC1 [K00844; EC 2.7.1.1]
HK1 (112651928): hexokinase-1 isoform X2 [K00844; EC 2.7.1.1]
HK2 (112664264): hexokinase-2 [K00844; EC 2.7.1.1]
112646097: LOW QUALITY PROTEIN: ATP-dependent 6-phosphofructokinase, muscle type-like [K00850; EC 2.7.1.11]
PFKP (112659098): ATP-dependent 6-phosphofructokinase, platelet type isoform X1 [K00850; EC 2.7.1.11]
PFKL (112669209): ATP-dependent 6-phosphofructokinase, liver type isoform X1 [K00850; EC 2.7.1.11]
PFKM (112678251): ATP-dependent 6-phosphofructokinase, muscle type isoform X1 [K00850; EC 2.7.1.11]
PKM (112675646): pyruvate kinase PKM isoform X2 [K00873; EC 2.7.1.40]
PIK3CD (112646871): phosphatidylinositol 4,5-bisphosphate 3-kinase catalytic subunit delta isoform isoform X5 [K00922; EC 2.7.1.153]
PIK3CB (112661215): phosphatidylinositol 4,5-bisphosphate 3-kinase catalytic subunit beta isoform [K00922; EC 2.7.1.153]
PIK3CA (112662621): phosphatidylinositol 4,5-bisphosphate 3-kinase catalytic subunit alpha isoform [K00922; EC 2.7.1.153]
PTEN (112656209): phosphatidylinositol 3,4,5-trisphosphate 3-phosphatase and dual-specificity protein phosphatase PTEN isoform X3 [K01110; EC 3.1.3.16, 3.1.3.48, 3.1.3.67]
GLS (112656635): glutaminase kidney isoform, mitochondrial isoform X1 [K01425; EC 3.5.1.2]
GLS2 (112678004): glutaminase liver isoform, mitochondrial isoform X1 [K01425; EC 3.5.1.2]
PGAM2 (112650593): phosphoglycerate mutase 2 isoform X1 [K01834; EC 5.4.2.11]
PGAM1 (112672135): phosphoglycerate mutase 1 [K01834; EC 5.4.2.11]
PIK3R3 (112642563): phosphatidylinositol 3-kinase regulatory subunit gamma isoform X1 [K02649]
PIK3R1 (112660199): phosphatidylinositol 3-kinase regulatory subunit alpha isoform X1 [K02649]
PIK3R2 (112666735): phosphatidylinositol 3-kinase regulatory subunit beta [K02649]
HRAS (112663536): GTPase HRas isoform X1 [K02833]
NTRK1 (112648872): high affinity nerve growth factor receptor [K03176; EC 2.7.10.1]
112661500: epidermal growth factor receptor isoform X1 [K04361; EC 2.7.10.1]
FGFR1 (112649669): fibroblast growth factor receptor 1 isoform X1 [K04362; EC 2.7.10.1]
PDGFRA (112652233): platelet-derived growth factor receptor alpha isoform X1 [K04363; EC 2.7.10.1]
RAF1 (112661394): RAF proto-oncogene serine/threonine-protein kinase isoform X1 [K04366; EC 2.7.11.1]
MAP2K1 (112675721): dual specificity mitogen-activated protein kinase kinase 1 [K04368; EC 2.7.12.2]
MAP2K2 (112666294): dual specificity mitogen-activated protein kinase kinase 2 isoform X1 [K04369; EC 2.7.12.2]
MAPK3 (112640050): mitogen-activated protein kinase 3 isoform X1 [K04371; EC 2.7.11.24]
112669083: mitogen-activated protein kinase 3-like [K04371; EC 2.7.11.24]
MAPK1 (112677029): mitogen-activated protein kinase 1 [K04371; EC 2.7.11.24]
MYC (112662261): myc proto-oncogene protein [K04377]
TP53 (112647438): cellular tumor antigen p53 [K04451]
AKT2 (112645463): RAC-beta serine/threonine-protein kinase isoform X1 [K04456; EC 2.7.11.1]
AKT3 (112648737): RAC-gamma serine/threonine-protein kinase isoform X1 [K04456; EC 2.7.11.1]
AKT1 (112658031): RAC-alpha serine/threonine-protein kinase [K04456; EC 2.7.11.1]
ERBB2 (112655065): receptor tyrosine-protein kinase erbB-2 isoform X1 [K05083; EC 2.7.10.1]
PDGFRB (112651939): platelet-derived growth factor receptor beta isoform X1 [K05089; EC 2.7.10.1]
KIT (112652143): mast/stem cell growth factor receptor Kit isoform X1 [K05091; EC 2.7.10.1]
FLT3 (112669483): receptor-type tyrosine-protein kinase FLT3 isoform X1 [K05092; EC 2.7.10.1]
FGFR2 (112672433): fibroblast growth factor receptor 2 isoform X1 [K05093; EC 2.7.10.1]
FGFR3 (112653432): fibroblast growth factor receptor 3 isoform X2 [K05094; EC 2.7.10.1]
MET (112670796): hepatocyte growth factor receptor isoform X3 [K05099; EC 2.7.10.1]
NTRK3 (112653088): NT-3 growth factor receptor isoform X2 [K05101; EC 2.7.10.1]
RET (112672017): proto-oncogene tyrosine-protein kinase receptor Ret isoform X1 [K05126; EC 2.7.10.1]
SLC1A5 (112645256): solute carrier family 1 (neutral amino acid transporter), member 5 [K05616]
MTOR (112678102): serine/threonine-protein kinase mTOR [K07203; EC 2.7.11.1]
SLC2A1 (112642247): LOW QUALITY PROTEIN: solute carrier family 2, facilitated glucose transporter member 1 [K07299]
SLC2A2 (112645960): solute carrier family 2, facilitated glucose transporter member 2 isoform X1 [K07593]
KRAS (112665533): GTPase KRas isoform X1 [K07827]
NRAS (112664166): GTPase NRas [K07828]
SLC16A3 (112672970): MFS transporter, MCT family, solute carrier family 16 (monocarboxylic acid transporters), member 3 [K08180]
HIF1A (112656912): hypoxia-inducible factor 1-alpha [K08268]
SIRT3 (112663554): NAD-dependent protein deacetylase sirtuin-3, mitochondrial isoform X2 [K11413; EC 2.3.1.286]
SIRT6 (112666307): NAD-dependent protein deacylase sirtuin-6 isoform X1 [K11416; EC 2.3.1.286]
112667377: LOW QUALITY PROTEIN: pyruvate dehydrogenase (acetyl-transferring) kinase isozyme 1, mitochondrial-like [K12077; EC 2.7.11.2]
PDK1 (112668099): pyruvate dehydrogenase (acetyl-transferring) kinase isozyme 1, mitochondrial isoform X2 [K12077; EC 2.7.11.2]
GCK (112650698): hexokinase-4 isoform X1 [K12407; EC 2.7.1.2]
SLC7A5 (112646803): solute carrier family 7 (L-type amino acid transporter), member 5 [K13780]
TIGAR (112669049): fructose-2,6-bisphosphatase TIGAR isoform X1 [K14634; EC 3.1.3.46]
SCO2 (112665451): protein SCO2 [K23755]
